CEN.PK113-7D (cdanielmachado/yeast_36_strains): genome-scale metabolic model of Saccharomyces cerevisiae S288C
File CEN.PK113-7D.xml in the GitHub repository cdanielmachado/yeast_36_strains.
version of Feb 24, 2018, where it is currently hosted and identified by:
Redistribution and use of any part of this model from BiGG Models knowledge-base, with or without modification, are permitted provided that the following conditions are met:
BiGG Models: A platform for integrating, standardizing, and sharing genome-scale models.

The model has 1577 reactions, 1226 metabolites and 902 genes. Metabolites by compartment: cytosol 632, mitochondria 241, extracellular space 164, peroxisome/glyoxysome 80, nucleus 40, endoplasmic reticulum 28, vacuole 24, golgi apparatus 17.
The model file names no subsystems; reactions are grouped by the subsystem or pathway that their identifiers have in BiGG, VMH, KEGG or MetaCyc, so a group may be only a fragment of its pathway.

Subsystems (reactions, genes):
- Exchange and demand reactions: 164, 0
- Transport, extracellular: 129, 92
- Transport, Mitochondrial: 119, 21
- Nucleotide Salvage Pathway: 94, 39
- Sphingolipid metabolism: 63, 21
- Cofactor and Prosthetic Group Biosynthesis: 63, 50
- Transport, Peroxisomal: 43, 4
- Alternate Carbon Metabolism: 39, 58
- Arginine and proline metabolism: 39, 28
- Fatty Acid Degradation: 35, 10
- Phospholipid Biosynthesis: 34, 32
- tRNA charging: 33, 35
- Sterol Metabolism: 33, 22
- Purine and Pyrimidine Biosynthesis: 29, 31
- Tyrosine, Tryptophan, and Phenylalanine Metabolism: 29, 27
- Transport, Nuclear: 28, 0
- Fatty Acid Metabolism: 27, 22
- Complex Alcohol Metabolism: 26, 18
- Transport, Vacuolar: 26, 10
- Transport: 25, 24
- Fatty acid biosynthesis: 24, 12
- Valine, leucine, and isoleucine metabolism: 20, 12
- Folate Metabolism: 20, 17
- Threonine and Lysine Metabolism: 19, 14
- Pyruvate metabolism: 19, 23
- Citric Acid Cycle: 17, 25
- Glycolysis / Gluconeogenesis: 17, 31
- Transport, Endoplasmic Reticular: 16, 0
- Methionine Metabolism: 16, 15
- Oxidative Phosphorylation: 13, 73
- Histidine metabolism: 12, 14
- Glutamate metabolism: 12, 15
- Pentose phosphate pathway: 12, 17
- Glycine and Serine Metabolism: 11, 14
- Tryptophan metabolism: 10, 9
- Pantothenate and CoA biosynthesis: 10, 7
- NAD Biosynthesis: 10, 9
- Quinone Biosynthesis: 9, 9
- Thiamine metabolism: 9, 2
- Cell Envelope Biosynthesis: 9, 9
- Anaplerotic Reactions: 8, 8
- Glycerolipid metabolism: 8, 13
- Galactose metabolism: 8, 4
- Other Amino Acid Metabolism: 7, 9
- Cysteine Metabolism: 7, 9
- Glycine, serine and threonine metabolism: 7, 6
- Glycoprotein Metabolism: 7, 16
- Sterol Biosynthesis: 7, 5
- Inositol phosphate metabolism: 7, 3
- Tyrosine metabolism: 6, 2
- Riboflavin metabolism: 6, 6
- Alanine and Aspartate Metabolism: 6, 7
- Glycerophospholipid metabolism: 6, 6
- Transport, Golgi Apparatus: 6, 2
- Fatty acid elongation: 6, 4
- Fructose and mannose metabolism: 6, 7
- Phospholipid Metabolism: 6, 6
- Reactions with no subsystem: 5, 8
- Ubiquinone Biosynthesis: 5, 0
- Methylglyoxal Metabolism: 5, 4
- Urea cycle/amino group metabolism: 5, 5
- Nucleotides: 5, 6
- Nitrogen metabolism: 5, 6
- Cholesterol metabolism: 5, 5
- Heme Biosynthesis: 4, 2
- Membrane Lipid Metabolism: 4, 4
- Fatty acid activation: 4, 3
- NAD Metabolism: 4, 2
- Starch and sucrose metabolism: 3, 10
- Purine metabolism: 3, 3
- Porphyrin and chlorophyll metabolism: 3, 5
- Aminosugars metabolism: 2, 2
- Arabinose Metabolism: 2, 2
- Pentose and glucuronate interconversions: 2, 2
- Biomass and maintenance functions: 2, 0
- Butanoate metabolism: 2, 1
- Proline Metabolism: 2, 1
- GlycolysisGluconeogenesis: 2, 4
- Glutathione metabolism: 2, 6
- Propanoate metabolism: 1, 0
- Transport of unknown mechanism: 1, 0
- Lysine metabolism: 1, 0
- Fatty acid synthesis: 1, 1
- IMP Biosynthesis: 1, 1
- Asparagine metabolism: 1, 4
- Biotin metabolism: 1, 1
- Steroid biosynthesis: 1, 1
- ROS Detoxification: 1, 1
- Carnitine shuttle: 1, 2
- Nucleotide Metabolism: 1, 2
- Pyrimidine metabolism: 1, 1
- Methane metabolism: 1, 3
- Terpenoid backbone biosynthesis: 1, 0
- --: 1, 0
- C5-Branched dibasic acid metabolism: 1, 2
- Nicotinate and nicotinamide metabolism: 1, 1
- TCA cycle: 1, 2
- Aromatic Compounds Degradation, Phenylacetyl CoA Catabolom: 1, 4
- Vitamin B6 metabolism: 1, 1
- Pyridoxine Metabolism: 1, 1
- D-Alanine metabolism: 1, 0
- Cofactor and Prosthetic Group Metabolism: 1, 3
- Xylose Metabolism: 1, 1

Biomass reaction Biomass SC5 notrace: 1.1348 1 3 beta D Glucan + 0.4588 L-Alanine + 0.046 AMP + 0.1607 L-Arginine + 0.1017 L-Asparagine + 0.2975 L-Aspartate + 59.276 ATP + 0.0447 CMP + 0.0066 L-Cysteine + 0.0036 DAMP + 0.0024 DCMP + 0.0024 DGMP + 0.0036 DTMP + 0.0007 Ergosterol + 0.1054 L-Glutamine + 0.3018 L-Glutamate + 0.2904 Glycine + 0.5185 Glycogen + 0.046 GMP + 59.276 H2O + 0.0663 L-Histidine + 0.1927 L-Isoleucine + 0.2964 L-Leucine + 0.2862 L-Lysine + 0.8079 Mannan + 0.0507 L-Methionine + 6e-06 Phosphatidate yeast specific + 6e-05 Phosphatidylcholine yeast specific + 4.5e-05 Phosphatidylethanolamine yeast specific + 0.1339 L-Phenylalanine + 0.1647 L-Proline + 1.7e-05 Phosphatidylserine yeast specific + 5.3e-05 Phosphatidyl 1D myo inositol yeast specific + 0.00099 Riboflavin + 0.1854 L-Serine + 0.02 Sulfate + 0.1914 L-Threonine + 0.0234 Trehalose + 6.6e-05 Triglyceride yeast specific + 0.0284 L-Tryptophan + 0.102 L-Tyrosine + 0.0599 UMP + 0.2646 L-Valine + 0.0015 Zymosterol => 59.276 ADP + 58.7 H+ + 59.305 Phosphate